Path2Models BMID000000140281: Vitamin B6 metabolism
Organism: Thermocrinis albus (strain DSM 14484 / JCM 11386 / HI 11/12)
12 reactions and 9 genes.
The model assigns no subsystems; reactions are grouped by the KEGG pathway of their KEGG reaction, so a group may be only a fragment of its pathway. Arrows are two-way because the pipeline did not curate directions.

1. pyridoxine 5'-phosphate synthase (MNXR8716_i), EC 2.6.99.2
   H(+) + 2 H2O + pyridoxine 5'-phosphate(2-) + phosphate ⇌ 3-ammonio-2-oxopropyl phosphate(1-) + 1-deoxy-D-xylulose 5-phosphate(2-)  (intracellular)
   Genes: Thal_1117 or MetaCyc_GHKY_1154_MONOMER

2. R07406 (MNXR60406_i), EC 1.1.1.262
   2 H(+) + (2S)-2-amino-3-oxo-4-(phosphonatooxy)butanoate ⇌ 3-ammonio-2-oxopropyl phosphate(1-) + CO(2)  (intracellular)

3. Pyridoxine 5-phosphate:oxygen oxidoreductase (MNXR4138_i), EC 1.4.3.5
   dioxygen + pyridoxine 5'-phosphate(2-) ⇌ pyridoxal 5'-phosphate + hydrogen peroxide  (intracellular)

4. ATP:pyridoxal 5'-phosphotransferase (MNXR4538_i), EC 2.7.1.35
   H(+) + pyridoxal 5'-phosphate + ADP ⇌ ATP + pyridoxal  (intracellular)

5. Pyridoxamine-5'-phosphate:oxygen oxidoreductase (deaminating) (MNXR4532_i), EC 1.4.3.5
   H2O + pyridoxamine 5'-phosphate(1-) + dioxygen ⇌ NH4(+) + pyridoxal 5'-phosphate + hydrogen peroxide  (intracellular)
   Genes: MetaCyc_GHKY_727_MONOMER

6. ATP:pyridoxal 5'-phosphotransferase (MNXR4534_i), EC 2.7.1.35
   H(+) + pyridoxamine 5'-phosphate(1-) + ADP ⇌ ATP + pyridoxaminium(1+)  (intracellular)

7. ATP:pyridoxine 5'-phosphotransferase (MNXR4539_i), EC 2.7.1.-, 2.7.1.35
   H(+) + pyridoxine 5'-phosphate(2-) + ADP ⇌ ATP + pyridoxine  (intracellular)

8. O-Phospho-4-hydroxy-L-threonine phospho-lyase (adding water) (MNXR239_i), EC 4.2.3.1
   H2O + 4-(phosphonooxy)-L-threonine ⇌ 4-hydroxy-L-threonine + phosphate  (intracellular)
   Genes: Thal_0547 or Thal_0556

9. NAD-dependent threonine 4-phosphate dehydrogenase (MNXR56517_i), EC 1.1.1.262
   2 H(+) + NADH(2-) + (2S)-2-amino-3-oxo-4-(phosphonatooxy)butanoate ⇌ 4-(phosphonooxy)-L-threonine + NAD(+)  (intracellular)
   Genes: Thal_0958 or MetaCyc_GHKY_992_MONOMER

10. 4-phospho-D-erythronate:NAD+ 2-oxidoreductase (MNXR4160_i), EC 1.1.1.290
   H(+) + NADH(2-) + (R)-3-hydroxy-2-oxo-4-(phosphonatoooxy)butanoate ⇌ 4-O-phosphonato-D-erythronate(3-) + NAD(+)  (intracellular)
   Genes: MetaCyc_GHKY_1514_MONOMER

11. D-erythrose 4-phosphate:NAD+ oxidoreductase (MNXR1822_i), EC 1.2.1.72
   H2O + D-erythrose 4-phosphate(2-) + NAD(+) ⇌ 2 H(+) + NADH(2-) + 4-O-phosphonato-D-erythronate(3-)  (intracellular)
   Genes: MetaCyc_GHKY_954_MONOMER

12. O-Phospho-4-hydroxy-L-threonine:2-oxoglutarate aminotransferase (MNXR32039_i), EC 2.6.1.52
   2-oxoglutarate + 4-(phosphonooxy)-L-threonine ⇌ (R)-3-hydroxy-2-oxo-4-(phosphonatoooxy)butanoate + L-glutamate  (intracellular)

Genes: Thal_0547, Thal_0556, Thal_0958, MetaCyc_GHKY_992_MONOMER, Thal_1117, MetaCyc_GHKY_1154_MONOMER, MetaCyc_GHKY_1514_MONOMER, MetaCyc_GHKY_954_MONOMER, MetaCyc_GHKY_727_MONOMER